# Cardiolipin Biosynthesis CL(10:0/16:0/16:0/28:1(9Z)) (PW005181)

Organism: Saccharomyces cerevisiae S288C
Source: YMDB

## Proteins
Probable 1-acyl-sn-glycerol-3-phosphate acyltransferase (SLC1, YDL052C, P33333); Glycerol-3-phosphate O-acyltransferase 1 (GPT1, YBL011W, P32784); Glycerol-3-phosphate O-acyltransferase 2 (GPT2, YKR067W, P36148); Lysophospholipid acyltransferase (ALE1, YOR175C, Q08548); CDP-diacylglycerol--glycerol-3-phosphate 3-phosphatidyltransferase (PGS1, YCL004W, P25578); Phosphatidate cytidylyltransferase (CDS1, YBR029C, P38221); Cardiolipin synthase (CRD1, YDL142C, Q07560); Lipase 5 (TGL5, YOR081C, Q12043); Lipase 4 (TGL4, YKR089C, P36165); Phosphatidylglycerophosphatase GEP4, mitochondrial (GEP4, YHR100C, P38812); Taz1p (N1NWI7); Cld1p (N1P9W4); Mitochondrial distribution and morphology protein 35 (MDM35, YKL053C-A, O60200); Mitochondrial distribution and morphology protein 10 (MDM10, YAL010C, P18409); Maintenance of mitochondrial morphology protein 1 (MMM1, YLL006W, P41800); Mitochondrial distribution and morphology protein 34 (MDM34, YGL219C, P53083); Phosphatidate cytidylyltransferase, mitochondrial (TAM41, YGR046W, P53230); Protein UPS1, mitochondrial (UPS1, YLR193C, Q05776); Lysophosphatidic acid:oleoyl-CoA acyltransferase 1 (LOA1, YPR139C, Q06508); Mitochondrial distribution and morphology protein 12 (MDM12, YOL009C, Q92328)

## Metabolites
Coenzyme A; Glycerol 3-phosphate; Pyrophosphate; LPA(16:0/0:0); Cytidine triphosphate; Palmityl-CoA; Dihydroxyacetone phosphate; Cytidine monophosphate; NADPH; NADP; hexadec-2-enoyl-CoA; palmitoyl-CoA; hydron; water; phosphate; PA(16:0/16:1(9Z)); CL(10:0/16:0/16:0/28:1(9Z)); 1-MLCL(0:0/10:0/16:0/16:0); 2-MLCL(10:0/16:0/16:0/0:0); CDP-DG(10:0/16:0); CDP-DG(16:0/28:1(9Z)); PA(10:0/16:0); PGP(16:0/16:0); PG(16:0/16:0); Glycerone phosphate

## Reactions of these enzymes among the pathway's metabolites
1. PA(10:0/16:0) + Hydrogen Ion + Cytidine triphosphate => Pyrophosphate + CDP-DG(10:0/16:0); enzyme: Phosphatidate cytidylyltransferase (CDS1), Phosphatidate cytidylyltransferase, mitochondrial (TAM41)
2. CDP-DG(10:0/16:0) + Glycerol 3-phosphate => PGP(16:0/16:0) + Hydrogen Ion + Cytidine monophosphate; enzyme: CDP-diacylglycerol--glycerol-3-phosphate 3-phosphatidyltransferase (PGS1)
3. PGP(16:0/16:0) + water => phosphate + PG(16:0/16:0); enzyme: Phosphatidylglycerophosphatase GEP4, mitochondrial (GEP4)
4. PG(16:0/16:0) + CDP-DG(16:0/28:1(9Z)) => Cytidine monophosphate + Hydrogen Ion + CL(10:0/16:0/16:0/28:1(9Z)); enzyme: Cardiolipin synthase (CRD1)
5. CL(10:0/16:0/16:0/28:1(9Z)) => 1-MLCL(0:0/10:0/16:0/16:0); enzyme: Cld1p (N1P9W4)
6. 2-MLCL(10:0/16:0/16:0/0:0) => CL(10:0/16:0/16:0/28:1(9Z)); enzyme: Taz1p (N1NWI7)